One subsystem of agita_genomic (mishakula-group/Dechloromonas_agitata_GSM), a genome-scale metabolic model of an organism or community that the file does not name: 16 reactions and 5 genes.

1. 5-Methyltetrahydrofolate:L-homocysteine S-methyltransferase, EC 2.1.1.13
   Homocysteine-c0 + 5-Methyltetrahydrofolate-c0 => L-Methionine-c0 + Tetrahydrofolate  (cytosol)
   Genes: NZ_KI912532_1_830171_833677

2. 5,6,7,8-tetrahydrofolate:NAD+ oxidoreductase, EC 1.5.1.3, 1.5.1.4
   NAD-c0 + Tetrahydrofolate => H+-c0 + NADH-c0 + Dihydrofolate-c0  (cytosol)
   Genes: NZ_KI912532_1_1502968_1502504 Closed in the default model.

3. 5,6,7,8-tetrahydrofolate:NADP+ oxidoreductase, EC 1.5.1.3, 1.5.1.4
   NADP-c0 + Tetrahydrofolate <=> H+-c0 + NADPH-c0 + Dihydrofolate-c0  (cytosol)
   Genes: NZ_KI912532_1_1502968_1502504

4. dihydrofolate:NAD+ oxidoreductase, EC 1.5.1.3, 1.5.1.4
   NAD-c0 + Dihydrofolate-c0 <=> H+-c0 + NADH-c0 + Folate-c0  (cytosol)
   Genes: NZ_KI912532_1_1502968_1502504

5. 5,6,7,8-tetrahydrofolate:NADP+ oxidoreductase, EC 1.5.1.3, 1.5.1.4
   2 H+-c0 + 2 NADPH-c0 + Folate-c0 <=> 2 NADP-c0 + Tetrahydrofolate  (cytosol)
   Genes: NZ_KI912532_1_1502968_1502504

6. Formate:tetrahydrofolate ligase (ADP-forming), EC 6.3.4.3
   ATP-c0 + Formate-c0 + Tetrahydrofolate => Phosphate-c0 + ADP-c0 + 10-Formyltetrahydrofolate-c0  (cytosol)

7. 5,10-Methenyltetrahydrofolate 5-hydrolase (decyclizing), EC 3.5.4.9
   H2O-c0 + 5-10-Methenyltetrahydrofolate-c0 <=> H+-c0 + 10-Formyltetrahydrofolate-c0  (cytosol)
   Genes: NZ_KI912532_1_446050_445202

8. TMDSf, EC 2.1.1.45
   5-10-Methylenetetrahydrofolate + dUMP-c0 + FMNH2-c0 <=> H+-c0 + FMN-c0 + Tetrahydrofolate + dTMP-c0  (cytosol)
   Genes: NZ_KI912532_1_1518972_1518181

9. 5,10-Methylenetetrahydrofolate:glycine hydroxymethyltransferase, EC 2.1.2.1
   H2O-c0 + Glycine-c0 + 5-10-Methylenetetrahydrofolate <=> L-Serine-c0 + Tetrahydrofolate  (cytosol)
   Genes: NZ_KI912532_1_1529234_1530475

10. 5,6,7,8-tetrahydrofolate:NAD+ oxidoreductase, EC 1.5.1.3, 1.5.1.4
   2 NAD-c0 + Tetrahydrofolate => 2 H+-c0 + 2 NADH-c0 + Folate-c0  (cytosol)
   Genes: NZ_KI912532_1_1502968_1502504 Closed in the default model.

11. 5,10-methylenetetrahydromethanopterin:glycine hydroxymethyltransferase, EC 2.1.2.1
   L-Serine-c0 + H4MPT-c0 => H2O-c0 + Glycine-c0 + 5,10-Methylenetetrahydromethanopterin  (cytosol)
   Genes: NZ_KI912532_1_1529234_1530475 Closed in the default model.

12. 5,10-methylenetetrahydrofolate:NADP+ oxidoreductase, EC 1.5.1.5
   NADP-c0 + 5-10-Methylenetetrahydrofolate <=> NADPH-c0 + 5-10-Methenyltetrahydrofolate-c0  (cytosol)
   Genes: NZ_KI912532_1_446050_445202

13. dihydrofolate:NADP+ oxidoreductase, EC 1.5.1.3, 1.5.1.4
   NADP-c0 + Dihydrofolate-c0 => H+-c0 + NADPH-c0 + Folate-c0  (cytosol)
   Genes: NZ_KI912532_1_1502968_1502504 Closed in the default model.

14. 5,10-Methylenetetrahydrofolate:dUMP C-methyltransferase, EC 2.1.1.45
   5-10-Methylenetetrahydrofolate + dUMP-c0 => Dihydrofolate-c0 + dTMP-c0  (cytosol)
   Genes: NZ_KI912532_1_1518972_1518181

15. 5-Formyltetrahydrofolate cyclo-ligase (ADP-forming), EC 6.3.3.2
   ATP-c0 + 5-Formyltetrahydrofolate-c0 => Phosphate-c0 + ADP-c0 + 5-10-Methenyltetrahydrofolate-c0  (cytosol)

16. 5-methyltetrahydropteroyltri-L-glutamate:L-selenohomocysteine Se-methyltransferase, EC 2.1.1.13
   5-Methyltetrahydropteroyltri-L-glutamate-c0 + Selenohomocysteine-c0 <=> Tetrahydropteroyltri-L-glutamate-c0 + Selenomethionine-c0  (cytosol)
   Genes: NZ_KI912532_1_830171_833677

Subsystem: folate transformations II